phaeogem Ectocarpus sp2 MALE: caffeine degradation III (bacteria, via demethylation)
Organism: Ectocarpus
3 reactions and 4 genes.

1. rxn07755 (RXN-11518)
   7-methylxanthine + NAD(P)H + dioxygen + H+ → xanthine + NAD(P)+ + formaldehyde + H2O  (cytosol)
   Genes: (Ecto_sp2_M_contig14832_3283_1) or (Ecto_sp2_M_contig650_13408_1)

2. xanthine:NAD+ oxidoreductase (RXN0-901)
   xanthine + NAD+ + H2O ⇌ urate + NADH + H+  (cytosol)
   Genes: (Ecto_sp2_M_contig374_9471_1) or (Ecto_sp2_M_contig237_6608_1)

3. Xanthine:oxygen oxidoreductase (XANTHINE-OXIDASE-RXN)
   xanthine + dioxygen + H2O → urate + hydrogen peroxide  (cytosol)
   Genes: (Ecto_sp2_M_contig374_9471_1) or (Ecto_sp2_M_contig237_6608_1)

Genes: Ecto_sp2_M_contig14832_3283_1, Ecto_sp2_M_contig650_13408_1, Ecto_sp2_M_contig374_9471_1, Ecto_sp2_M_contig237_6608_1